Path2Models BMID000000141460: Nicotinate and nicotinamide metabolism
Organism: Methanobacterium sp. (strain SWAN-1)
15 reactions and 16 genes.
The model assigns no subsystems; reactions are grouped by the KEGG pathway of their KEGG reaction, so a group may be only a fragment of its pathway. Arrows are two-way because the pipeline did not curate directions.

1. L-aspartate:NADP+ oxidoreductase (deaminating) (MNXR60407_i), EC 1.4.1.21
   H(+) + H(+) + Iminoaspartate + NADPH <=> L-aspartate(1-) + NADP(+)  (intracellular)
   Genes: MSWAN_RS04320 or MSWAN_RS09660
   KEGG R07407

2. L-aspartate:NAD+ oxidoreductase (deaminating) (MNXR55081_i), EC 1.4.1.21
   H(+) + H(+) + NADH(2-) + Iminoaspartate <=> L-aspartate(1-) + NAD(+)  (intracellular)
   Genes: MSWAN_RS04320 or MSWAN_RS09660
   KEGG R07410

3. L-aspartate:oxygen oxidoreductase (MNXR55085_i), EC 1.4.3.16
   H(+) + hydrogen peroxide + Iminoaspartate <=> dioxygen + L-aspartate(1-)  (intracellular)
   Genes: MSWAN_RS04320 or MSWAN_RS09660
   KEGG R00481

4. deamido-NAD+:ammonia ligase (AMP-forming) (MNXR3769_i), EC 6.3.1.5, 6.3.5.1
   H(+) + diphosphate(3-) + AMP + NAD(+) <=> NH4(+) + ATP + deamido-NAD(2-)  (intracellular)
   Genes: MSWAN_RS00400 or MetaCyc_GHW8_81_MONOMER
   KEGG R00189

5. Deamino-NAD+ nucleotidohydrolase (MNXR1659_i), EC 3.6.1.22, 3.6.1.9
   H2O + deamido-NAD(2-) <=> 2 H(+) + AMP + nicotinate beta-D-ribonucleotide  (intracellular)
   Genes: nudC
   KEGG R03004

6. Nicotinate-nucleotide:pyrophosphate phosphoribosyltransferase (carboxylating) (MNXR55770_i), EC 2.4.2.19
   2 H(+) + 5-phosphoribosyl diphosphate + quinolinate(2-) <=> diphosphate(3-) + CO(2) + nicotinate beta-D-ribonucleotide  (intracellular)
   Genes: nadC or MetaCyc_GHW8_1744_MONOMER
   KEGG R03348

7. Nicotinate D-ribonucleotide phosphohydrolase (MNXR3870_i), EC 3.1.3.5
   nicotinate beta-D-ribonucleotide + H2O <=> beta-D-ribosylnicotinate + phosphate  (intracellular)
   Genes: surE
   KEGG R03346

8. ATP:nicotinamide-nucleotide adenylyltransferase (MNXR3836_i), EC 2.7.7.1, 2.7.7.18
   H(+) + nicotinate beta-D-ribonucleotide + ATP <=> diphosphate(3-) + deamido-NAD(2-)  (intracellular)
   Genes: MSWAN_RS06220
   KEGG R03005

9. Deamido-NAD+:L-glutamine amido-ligase (AMP-forming) (MNXR33034_i), EC 6.3.1.5, 6.3.5.1
   H2O + ATP + deamido-NAD(2-) + L-glutamine zwitterion <=> H(+) + diphosphate(3-) + AMP + NAD(+) + L-glutamate  (intracellular)
   Genes: MSWAN_RS00400
   KEGG R00257

10. NAD+ phosphohydrolase (MNXR3745_i), EC 3.6.1.22, 3.6.1.9, 6.5.1.2
   H2O + NAD(+) <=> 2 H(+) + AMP + beta-nicotinamide D-ribonucleotide  (intracellular)
   Genes: nudC or MetaCyc_GHW8_549_MONOMER
   KEGG R00103

11. ATP:nicotinamide-nucleotide adenylyltransferase (MNXR3827_i), EC 2.7.7.1, 2.7.7.18
   H(+) + ATP + beta-nicotinamide D-ribonucleotide <=> diphosphate(3-) + NAD(+)  (intracellular)
   Genes: MSWAN_RS06220 or MetaCyc_GHW8_1282_MONOMER
   KEGG R00137

12. ATP:NAD+ 2'-phosphotransferase (MNXR3759_i), EC 2.7.1.23
   H(+) + NADP(+) + ADP <=> ATP + NAD(+)  (intracellular)
   Genes: MSWAN_RS01585 or MetaCyc_GHW8_323_MONOMER
   KEGG R00104

13. NADPH:NAD+ oxidoreductase (MNXR3771_i), EC 1.6.1.1, 1.6.1.2
   NADPH + NAD(+) <=> NADH(2-) + NADP(+)  (intracellular)
   Genes: MSWAN_RS01585
   KEGG R00112

14. Nicotinamide ribonucleotide phosphohydrolase (MNXR15016_i), EC 3.1.3.5
   H2O + beta-nicotinamide D-ribonucleotide <=> beta-nicotinamide D-riboside + phosphate  (intracellular)
   Genes: surE
   KEGG R02323

15. glycerone phosphate:iminosuccinate alkyltransferase (cyclizing) (MNXR55871_i), EC 2.5.1.72
   Iminoaspartate + glycerone phosphate <=> 2 H2O + quinolinate(2-) + phosphate  (intracellular)
   Genes: nadA or MetaCyc_GHW8_886_MONOMER or MetaCyc_GHW8_1858_MONOMER
   KEGG R04292

Genes: MSWAN_RS04320, MSWAN_RS09660, nudC, nadA, MetaCyc_GHW8_886_MONOMER, MetaCyc_GHW8_1858_MONOMER, nadC, MetaCyc_GHW8_1744_MONOMER, surE, MSWAN_RS06220, MSWAN_RS00400, MetaCyc_GHW8_81_MONOMER, MetaCyc_GHW8_549_MONOMER, MetaCyc_GHW8_1282_MONOMER, MSWAN_RS01585, MetaCyc_GHW8_323_MONOMER